Arginine Biosynthesis extended|Arginine Biosynthesis in an organism or community that the file does not name
Subsystem of TBepi2754Balanced (celawson87/reverseEcology), a genome-scale metabolic model of an organism or community that the file does not name. It holds 5 reactions and 5 genes.

- ATP + L-Aspartate + Citrulline <-> L-Argininosuccinate + PPi + AMP in the cytoplasm. L-Citrulline:L-aspartate ligase (AMP-forming) (EC 6.3.4.5), encoded by kb|g.236047.CDS.797.
- L-Argininosuccinate <-> Fumarate + L-Arginine in the cytoplasm. N-(L-Argininosuccinate) arginie-lyase (EC 4.3.2.1), encoded by kb|g.236047.CDS.527.
- Acetyl-CoA + L-Glutamate -> CoA + H+ + N-Acetyl-L-glutamate in the cytoplasm. Acetyl-CoA:L-glutamate N-acetyltransferase (EC 2.3.1.1), encoded by kb|g.236047.CDS.1143.
- ATP + H+ + N-Acetyl-L-glutamate <-> ADP + n-acetylglutamyl-phosphate in the cytoplasm. ATP:N-acetyl-L-glutamate 5-phosphotransferase (EC 2.7.2.8), encoded by kb|g.236047.CDS.530.
- Phosphate + NADP + 2-Acetamido-5-oxopentanoate -> NADPH + n-acetylglutamyl-phosphate in the cytoplasm. N-Acetyl-L-glutamate-5-semialdehyde:NADP+ 5-oxidoreductase (EC 1.2.1.38), encoded by kb|g.236047.CDS.531.

Genes: kb|g.236047.CDS.527, kb|g.236047.CDS.797, kb|g.236047.CDS.1143, kb|g.236047.CDS.531, kb|g.236047.CDS.530